Folate Metabolism in Desulfovibrio desulfuricans subsp desulfuricans DSM 642
Subsystem of EMBL GEMs Desulfovibrio desulfuricans subsp desulfuricans DSM 642, a genome-scale metabolic model of Desulfovibrio desulfuricans subsp desulfuricans DSM 642. It holds 7 reactions and 6 genes.
The model file names no subsystems; reactions are grouped by the subsystem or pathway that their identifiers have in BiGG, VMH, KEGG or MetaCyc, so a group may be only a fragment of its pathway.

reaction | equation | compartment | EC | gene rule | PMID
AKP1: Alkaline phosphatase  Dihydroneopterin | 2-Amino-4-hydroxy-6-(erythro-1,2,3-trihydroxypropyl)dihydropteridine triphosphate + 3 H2O → Dihydroneopterin + 2 H+ + 3 Phosphate | cytosol | 3.1.3.1 | J8J02_RS13695 | -
FTHFLi: Formate-tetrahydrofolate ligase | ATP + Formate + 5,6,7,8-Tetrahydrofolate → 10-Formyltetrahydrofolate + ADP + Phosphate | cytosol | 6.3.4.3 | J8J02_RS06885 | -
MTHFC: Methenyltetrahydrofolate cyclohydrolase | H2O + 5,10-Methenyltetrahydrofolate ⇌ 10-Formyltetrahydrofolate + H+ | cytosol | 3.5.4.9 | WP_022659055.1 or J8J02_RS06885 | -
GCALDD: Glycolaldehyde dehydrogenase | Glycolaldehyde + H2O + NAD+ → Glycolate + 2 H+ + NADH | cytosol | 1.2.1.21 | aldA | -
GLYCL: Glycine Cleavage System | Glycine + NAD+ + 5,6,7,8-Tetrahydrofolate → CO2 + 5,10-Methylenetetrahydrofolate + NADH + Ammonium | cytosol | 2.1.2.10 | gcvH | -
MTHFD: Methylenetetrahydrofolate dehydrogenase (NADP) | 5,10-Methylenetetrahydrofolate + NADP+ ⇌ 5,10-Methenyltetrahydrofolate + NADPH | cytosol | 1.5.1.5 | WP_022659055.1 or J8J02_RS06885 | -
MTHFR3: 5 10 methylenetetrahydrofolatereductase  NADPH | 2 H+ + 5,10-Methylenetetrahydrofolate + NADPH → 5-Methyltetrahydrofolate + NADP+ | cytosol | 1.5.1.20 | J8J02_RS02100 | -

Genes: J8J02_RS13695, J8J02_RS06885, aldA, gcvH, WP_022659055.1, J8J02_RS02100